# Cardiolipin Biosynthesis CL(22:5(7Z,10Z,13Z,16Z,19Z)/22:5(7Z,10Z,13Z,16Z,19Z)/22:6(4Z,7Z,10Z,13Z,16Z,19Z)/20:4(5Z,8Z,11Z,14Z)) (SMP0095611, PW096632)

Organism: Rattus norvegicus
Category: Metabolic

## Steps
1. NADH + Dihydroxyacetone phosphate + Hydrogen Ion => NAD + Glycerol 3-phosphate; catalysed by Glycerol-3-phosphate dehydrogenase [NAD(+)], cytoplasmic (Gpd1l)
2. Clupanodonoyl-CoA + Glycerol 3-phosphate => Coenzyme A + LPA(22:5(7Z,10Z,13Z,16Z,19Z)/0:0); catalysed by Glycerol-3-phosphate acyltransferase 2, mitochondrial (Gpat2)
3. Clupanodonoyl-CoA + LPA(22:5(7Z,10Z,13Z,16Z,19Z)/0:0) => Coenzyme A + PA(22:5(7Z,10Z,13Z,16Z,19Z)/22:5(7Z,10Z,13Z,16Z,19Z)); catalysed by 1-acylglycerol-3-phosphate O-acyltransferase 1
4. Transport: PA(22:5(7Z,10Z,13Z,16Z,19Z)/22:5(7Z,10Z,13Z,16Z,19Z)) [Mitochondrial Outer Membrane] => PA(22:5(7Z,10Z,13Z,16Z,19Z)/22:5(7Z,10Z,13Z,16Z,19Z)) [Mitochondrial Inner Membrane]
5. Cytidine triphosphate + PA(22:5(7Z,10Z,13Z,16Z,19Z)/22:5(7Z,10Z,13Z,16Z,19Z)) => CDP-DG(22:5(7Z,10Z,13Z,16Z,19Z)/22:5(7Z,10Z,13Z,16Z,19Z)) + Pyrophosphate; catalysed by Phosphatidate cytidylyltransferase (Cds2); EC 2.7.7.41
6. CDP-DG(22:5(7Z,10Z,13Z,16Z,19Z)/22:5(7Z,10Z,13Z,16Z,19Z)) + Glycerol 3-phosphate => Cytidine monophosphate + PGP(22:5(7Z,10Z,13Z,16Z,19Z)/22:5(7Z,10Z,13Z,16Z,19Z)); catalysed by CDP-diacylglycerol--glycerol-3-phosphate 3-phosphatidyltransferase (Pgs1); EC 2.7.8.5
7. Water + PGP(22:5(7Z,10Z,13Z,16Z,19Z)/22:5(7Z,10Z,13Z,16Z,19Z)) => PG(22:5(7Z,10Z,13Z,16Z,19Z)/22:5(7Z,10Z,13Z,16Z,19Z)) + Phosphate; catalysed by Phosphatidylglycerophosphatase and protein-tyrosine phosphatase 1 (Ptpmt1)
8. CDP-DG(22:6(4Z,7Z,10Z,13Z,16Z,19Z)/20:4(5Z,8Z,11Z,14Z)) + PG(22:5(7Z,10Z,13Z,16Z,19Z)/22:5(7Z,10Z,13Z,16Z,19Z)) => Cytidine monophosphate + CL(22:5(7Z,10Z,13Z,16Z,19Z)/22:5(7Z,10Z,13Z,16Z,19Z)/22:6(4Z,7Z,10Z,13Z,16Z,19Z)/20:4(5Z,8Z,11Z,14Z)); catalysed by Cardiolipin synthase (CMP-forming) (Crls1)

## Linked pathways
Glycolysis via Dihydroxyacetone phosphate

## Proteins
Phosphatidate cytidylyltransferase (Cds2, G3V8W2); Phosphatidylglycerophosphatase and protein-tyrosine phosphatase 1 (Ptpmt1, G3V7B6); CDP-diacylglycerol--glycerol-3-phosphate 3-phosphatidyltransferase (Pgs1, D4A5W8); Cardiolipin synthase (CMP-forming) (Crls1, Q5U2V5); Glycerol-3-phosphate dehydrogenase [NAD(+)] (Gpd1l, D3ZAP9); Glycerol-3-phosphate acyltransferase 2, mitochondrial (Gpat2, D3ZI76); 1-acylglycerol-3-phosphate O-acyltransferase 1

## Metabolites
CDP-DG(22:5(7Z,10Z,13Z,16Z,19Z)/22:5(7Z,10Z,13Z,16Z,19Z)); CDP-DG(22:6(4Z,7Z,10Z,13Z,16Z,19Z)/20:4(5Z,8Z,11Z,14Z)); CL(22:5(7Z,10Z,13Z,16Z,19Z)/22:5(7Z,10Z,13Z,16Z,19Z)/22:6(4Z,7Z,10Z,13Z,16Z,19Z)/20:4(5Z,8Z,11Z,14Z)); Clupanodonoyl-CoA; Coenzyme A; Cytidine monophosphate; Cytidine triphosphate; Dihydroxyacetone phosphate; Glycerol 3-phosphate; Hydrogen Ion; LPA(22:5(7Z,10Z,13Z,16Z,19Z)/0:0); NAD; NADH; PA(22:5(7Z,10Z,13Z,16Z,19Z)/22:5(7Z,10Z,13Z,16Z,19Z)); PG(22:5(7Z,10Z,13Z,16Z,19Z)/22:5(7Z,10Z,13Z,16Z,19Z)); PGP(22:5(7Z,10Z,13Z,16Z,19Z)/22:5(7Z,10Z,13Z,16Z,19Z)); Phosphate; Pyrophosphate; Water

## Summary
Cardiolipin (CL) is an important component of the inner mitochondrial membrane where it constitutes about 20% of the total lipid composition. It is essential for the optimal function of numerous enzymes that are involved in mitochondrial energy metabolism (Wikipedia). Cardiolipin biosynthesis occurs mainly in the mitochondria, but there also exists an alternative synthesis route for CDP-diacylglycerol that takes place in the endoplasmic reticulum. This second route may supplement this pathway. All membrane-localized enzymes are coloured dark green in the image. First, dihydroxyacetone phosphate (or glycerone phosphate) from glycolysis is used by the cytosolic enzyme glycerol-3-phosphate dehydrogenase [NAD(+)] to synthesize sn-glycerol 3-phosphate. Second, the mitochondrial outer membrane enzyme glycerol-3-phosphate acyltransferase esterifies an acyl-group to the sn-1 position of sn-glycerol 3-phosphate to form 1-acyl-sn-glycerol 3-phosphate (lysophosphatidic acid or LPA). Third, the enzyme 1-acyl-sn-glycerol-3-phosphate acyltransferase converts LPA into phosphatidic acid (PA or 1,2-diacyl-sn-glycerol 3-phosphate) by esterifying an acyl-group to the sn-2 position of the glycerol backbone. PA is then transferred to the inner mitochondrial membrane to continue cardiolipin synthesis. Fourth, magnesium-dependent phosphatidate cytidylyltransferase catalyzes the conversion of PA into CDP-diacylglycerol. Fifth, CDP-diacylglycerol--glycerol-3-phosphate 3-phosphatidyltransferase synthesizes phosphatidylglycerophosphate (PGP). Sixth, phosphatidylglycerophosphatase and protein-tyrosine phosphatase dephosphorylates PGP to form phosphatidylglycerol (PG). Last, cardiolipin synthase catalyzes the synthesis of cardiolipin by transferring a phosphatidyl group from a second CDP-diacylglycerol to PG. It requires a divalent metal cation cofactor.